Exchange/demand reaction in Ruminiclostridium nov ERR2221177
Subsystem of AGORA2 Ruminiclostridium nov ERR2221177, a genome-scale metabolic model of Ruminiclostridium nov ERR2221177, version 2.01. It holds 123 reactions and 113 genes.

1. Demand for ATP, Cytosolic (DM_atp_c_)
   ATP + H2O → ADP + H+ + phosphate  (cytosol)

2. DNA replication (dreplication)
   → DNA replication  (cytosol)
   Genes: ERR2221177.contigs.RAST.CDS.955 and (ERR2221177.contigs.RAST.CDS.957 or ERR2221177.contigs.RAST.CDS.2850) and ERR2221177.contigs.RAST.CDS.2848 and ERR2221177.contigs.RAST.CDS.36 and unknown gene and (ERR2221177.contigs.RAST.CDS.2225 or ERR2221177.contigs.RAST.CDS.2854) and (ERR2221177.contigs.RAST.CDS.2731 or ERR2221177.contigs.RAST.CDS.226) and ERR2221177.contigs.RAST.CDS.1257 and ERR2221177.contigs.RAST.CDS.2855 and ERR2221177.contigs.RAST.CDS.974 and (ERR2221177.contigs.RAST.CDS.2412 or ERR2221177.contigs.RAST.CDS.263 or ERR2221177.contigs.RAST.CDS.1811 or ERR2221177.contigs.RAST.CDS.1447 or ERR2221177.contigs.RAST.CDS.2411) and ERR2221177.contigs.RAST.CDS.1093 and unknown gene and (ERR2221177.contigs.RAST.CDS.1374 or ERR2221177.contigs.RAST.CDS.2679 or ERR2221177.contigs.RAST.CDS.2476) and (ERR2221177.contigs.RAST.CDS.376 or ERR2221177.contigs.RAST.CDS.1482) and ERR2221177.contigs.RAST.CDS.1105 and unknown gene and ERR2221177.contigs.RAST.CDS.1104 and ERR2221177.contigs.RAST.CDS.970 and unknown genes and (ERR2221177.contigs.RAST.CDS.2473 or ERR2221177.contigs.RAST.CDS.498) and ERR2221177.contigs.RAST.CDS.2633

3. Protein biosynthesis (pbiosynthesis)
   → Protein biosynthesis  (cytosol)
   Genes: ERR2221177.contigs.RAST.CDS.2762 and ERR2221177.contigs.RAST.CDS.2760 and ERR2221177.contigs.RAST.CDS.2777 and ERR2221177.contigs.RAST.CDS.959 and ERR2221177.contigs.RAST.CDS.1091 and ERR2221177.contigs.RAST.CDS.2062 and ERR2221177.contigs.RAST.CDS.2049 and ERR2221177.contigs.RAST.CDS.907 and ERR2221177.contigs.RAST.CDS.2755 and ERR2221177.contigs.RAST.CDS.2156 and (ERR2221177.contigs.RAST.CDS.748 or ERR2221177.contigs.RAST.CDS.304) and ERR2221177.contigs.RAST.CDS.314 and ERR2221177.contigs.RAST.CDS.2756 and ERR2221177.contigs.RAST.CDS.1887 and ERR2221177.contigs.RAST.CDS.911 and ERR2221177.contigs.RAST.CDS.1324 and ERR2221177.contigs.RAST.CDS.603 and ERR2221177.contigs.RAST.CDS.922 and ERR2221177.contigs.RAST.CDS.2753 and ERR2221177.contigs.RAST.CDS.2142 and ERR2221177.contigs.RAST.CDS.2308 and ERR2221177.contigs.RAST.CDS.2758 and ERR2221177.contigs.RAST.CDS.1914 and ERR2221177.contigs.RAST.CDS.1540 and ERR2221177.contigs.RAST.CDS.2750 and ERR2221177.contigs.RAST.CDS.1173 and ERR2221177.contigs.RAST.CDS.2754 and ERR2221177.contigs.RAST.CDS.2522 and ERR2221177.contigs.RAST.CDS.2751 and ERR2221177.contigs.RAST.CDS.2766 and ERR2221177.contigs.RAST.CDS.1254 and ERR2221177.contigs.RAST.CDS.920 and ERR2221177.contigs.RAST.CDS.2474 and unknown gene and ERR2221177.contigs.RAST.CDS.672 and ERR2221177.contigs.RAST.CDS.843 and unknown gene and ERR2221177.contigs.RAST.CDS.2503 and ERR2221177.contigs.RAST.CDS.605 and ERR2221177.contigs.RAST.CDS.2870 and ERR2221177.contigs.RAST.CDS.2749 and ERR2221177.contigs.RAST.CDS.1604 and ERR2221177.contigs.RAST.CDS.2759 and ERR2221177.contigs.RAST.CDS.960 and ERR2221177.contigs.RAST.CDS.2765 and ERR2221177.contigs.RAST.CDS.2748 and ERR2221177.contigs.RAST.CDS.459 and ERR2221177.contigs.RAST.CDS.2234 and unknown gene and ERR2221177.contigs.RAST.CDS.923 and ERR2221177.contigs.RAST.CDS.921 and (ERR2221177.contigs.RAST.CDS.1167 or ERR2221177.contigs.RAST.CDS.2468) and ERR2221177.contigs.RAST.CDS.909 and ERR2221177.contigs.RAST.CDS.2757 and ERR2221177.contigs.RAST.CDS.2858 and ERR2221177.contigs.RAST.CDS.1885 and ERR2221177.contigs.RAST.CDS.2157 and ERR2221177.contigs.RAST.CDS.1921 and ERR2221177.contigs.RAST.CDS.2763 and ERR2221177.contigs.RAST.CDS.1536 and ERR2221177.contigs.RAST.CDS.1515 and ERR2221177.contigs.RAST.CDS.2472 and ERR2221177.contigs.RAST.CDS.912 and ERR2221177.contigs.RAST.CDS.1090 and ERR2221177.contigs.RAST.CDS.919 and ERR2221177.contigs.RAST.CDS.2761 and ERR2221177.contigs.RAST.CDS.745 and ERR2221177.contigs.RAST.CDS.1920 and unknown gene and ERR2221177.contigs.RAST.CDS.1690 and ERR2221177.contigs.RAST.CDS.1304 and ERR2221177.contigs.RAST.CDS.2521 and ERR2221177.contigs.RAST.CDS.1687 and ERR2221177.contigs.RAST.CDS.910 and ERR2221177.contigs.RAST.CDS.918 and ERR2221177.contigs.RAST.CDS.1686 and unknown gene

4. RNA transcription (rtranscription)
   → RNA transcription  (cytosol)
   Genes: unknown gene and ERR2221177.contigs.RAST.CDS.1236 and ERR2221177.contigs.RAST.CDS.2518 and ERR2221177.contigs.RAST.CDS.2859 and ERR2221177.contigs.RAST.CDS.900 and ERR2221177.contigs.RAST.CDS.770 and ERR2221177.contigs.RAST.CDS.2059 and unknown gene and ERR2221177.contigs.RAST.CDS.908 and ERR2221177.contigs.RAST.CDS.971 and ERR2221177.contigs.RAST.CDS.2519 and ERR2221177.contigs.RAST.CDS.1373 and unknown gene

Boundary reactions, cytosol, leaves the system: 4-Hydroxy-benzyl alcohol; 5-deoxyribose.

Boundary reactions, cytosol, both ways: 4,5-dihydroxy-2,3-pentanedione; Produced biomass; Peptidoglycan polymer (n-1 subunits).

Boundary reactions, extracellular space, both ways: meso-2,6-Diaminoheptanedioate; 4-hydroxybenzoate; L-cysteate(1-); Acetate; N-acetyl-D-glucosamine; Adenosylcobalamin; L-alanine; L-alanyl-L-aspartate; L-alanyl-L-glutamine; L-alanyl-L-glutamate; L-alanylglycine; L-alanyl-L-histidine; L-alanyl-L-leucine; L-alanyl-L-threonine; L-arabinose; Arbutin; L-arginine; L-asparagine; Biotin; butanesulfonate; benzoate; Benzamide; calcium(2+); Cob(I)alamin; Cob(II)alamin; Cadmium; L-cysteinylglycine; Chloride; Carbon dioxide; Co2+; chromate; cytosine; Cu2+; laurate; 2-deoxy-D-ribose; ethanesulfonate; Fe2+; Fe3+; Folate; Formate; D-Fructose; galactitol; D-Glucosamine; D-glucose; L-glutamate; Glycine; Glycyl-L-asparagine; Glycyl-L-aspartate; Glycerol 3-phosphate; Gly-Cys; Glycyl-L-glutamine; Glycyl-L-glutamate; Glycylleucine; Glycyl-L-methionine; Glycylphenylalanine; Glycylproline; Glycyl-L-tyrosine; proton; Water; hexanesulfonate; Hg2+; Hypoxanthine; L-isoleucine; Indole; Isethionic acid; potassium; D-lactate; L-leucine; Maltose; D-Mannose; D-Methionine; L-methionine; L-methionyl-L-alanine; L-methionine-R-sulfoxide; L-Methionine Sulfoxide; magnesium; Mn2+; D-Mannitol; 3-(n-Morpholino)Propanesulfonic Acid; Menaquinone 7; methanesulfonate; Sodium; Nicotinate; Ammonium; Nitrate; O2; octadecanoate (n-C18:0); Ornithine; Lead; L-phenylalanine; Protoheme; hydrogenphosphate; L-proline; Putrescine; D-ribose; Riboflavin; Salicin; D-glucitol; Siroheme; sulfate; Spermidine; Succinate; Sucrose; sulfoacetate; Taurine; Thiamin; Thymidine; Trehalose; tetradecanoate (n-C14:0); L-tyrosine; uracil; L-valine; aldehydo-D-xylose; Zinc.

Genes: ERR2221177.contigs.RAST.CDS.955, ERR2221177.contigs.RAST.CDS.957, ERR2221177.contigs.RAST.CDS.2850, ERR2221177.contigs.RAST.CDS.2848, ERR2221177.contigs.RAST.CDS.36, ERR2221177.contigs.RAST.CDS.2225, ERR2221177.contigs.RAST.CDS.2854, ERR2221177.contigs.RAST.CDS.2731, ERR2221177.contigs.RAST.CDS.226, ERR2221177.contigs.RAST.CDS.1257, ERR2221177.contigs.RAST.CDS.2855, ERR2221177.contigs.RAST.CDS.974, ERR2221177.contigs.RAST.CDS.2412, ERR2221177.contigs.RAST.CDS.263, ERR2221177.contigs.RAST.CDS.1811, ERR2221177.contigs.RAST.CDS.1447, ERR2221177.contigs.RAST.CDS.2411, ERR2221177.contigs.RAST.CDS.1093, ERR2221177.contigs.RAST.CDS.1374, ERR2221177.contigs.RAST.CDS.2679, ERR2221177.contigs.RAST.CDS.2476, ERR2221177.contigs.RAST.CDS.376, ERR2221177.contigs.RAST.CDS.1482, ERR2221177.contigs.RAST.CDS.1105, ERR2221177.contigs.RAST.CDS.1104, ERR2221177.contigs.RAST.CDS.970, ERR2221177.contigs.RAST.CDS.2473, ERR2221177.contigs.RAST.CDS.498, ERR2221177.contigs.RAST.CDS.2633, ERR2221177.contigs.RAST.CDS.2762, ERR2221177.contigs.RAST.CDS.2760, ERR2221177.contigs.RAST.CDS.2777, ERR2221177.contigs.RAST.CDS.959, ERR2221177.contigs.RAST.CDS.1091, ERR2221177.contigs.RAST.CDS.2062, ERR2221177.contigs.RAST.CDS.2049, ERR2221177.contigs.RAST.CDS.907, ERR2221177.contigs.RAST.CDS.2755, ERR2221177.contigs.RAST.CDS.2156, ERR2221177.contigs.RAST.CDS.748, ERR2221177.contigs.RAST.CDS.304, ERR2221177.contigs.RAST.CDS.314, ERR2221177.contigs.RAST.CDS.2756, ERR2221177.contigs.RAST.CDS.1887, ERR2221177.contigs.RAST.CDS.911, ERR2221177.contigs.RAST.CDS.1324, ERR2221177.contigs.RAST.CDS.603, ERR2221177.contigs.RAST.CDS.922, ERR2221177.contigs.RAST.CDS.2753, ERR2221177.contigs.RAST.CDS.2142, ERR2221177.contigs.RAST.CDS.2308, ERR2221177.contigs.RAST.CDS.2758, ERR2221177.contigs.RAST.CDS.1914, ERR2221177.contigs.RAST.CDS.1540, ERR2221177.contigs.RAST.CDS.2750, ERR2221177.contigs.RAST.CDS.1173, ERR2221177.contigs.RAST.CDS.2754, ERR2221177.contigs.RAST.CDS.2522, ERR2221177.contigs.RAST.CDS.2751, ERR2221177.contigs.RAST.CDS.2766, ERR2221177.contigs.RAST.CDS.1254, ERR2221177.contigs.RAST.CDS.920, ERR2221177.contigs.RAST.CDS.2474, ERR2221177.contigs.RAST.CDS.672, ERR2221177.contigs.RAST.CDS.843, ERR2221177.contigs.RAST.CDS.2503, ERR2221177.contigs.RAST.CDS.605, ERR2221177.contigs.RAST.CDS.2870, ERR2221177.contigs.RAST.CDS.2749, ERR2221177.contigs.RAST.CDS.1604, ERR2221177.contigs.RAST.CDS.2759, ERR2221177.contigs.RAST.CDS.960, ERR2221177.contigs.RAST.CDS.2765, ERR2221177.contigs.RAST.CDS.2748, ERR2221177.contigs.RAST.CDS.459, ERR2221177.contigs.RAST.CDS.2234, ERR2221177.contigs.RAST.CDS.923, ERR2221177.contigs.RAST.CDS.921, ERR2221177.contigs.RAST.CDS.1167, ERR2221177.contigs.RAST.CDS.2468, ERR2221177.contigs.RAST.CDS.909, ERR2221177.contigs.RAST.CDS.2757, ERR2221177.contigs.RAST.CDS.2858, ERR2221177.contigs.RAST.CDS.1885, ERR2221177.contigs.RAST.CDS.2157, ERR2221177.contigs.RAST.CDS.1921, ERR2221177.contigs.RAST.CDS.2763, ERR2221177.contigs.RAST.CDS.1536, ERR2221177.contigs.RAST.CDS.1515, ERR2221177.contigs.RAST.CDS.2472, ERR2221177.contigs.RAST.CDS.912, ERR2221177.contigs.RAST.CDS.1090, ERR2221177.contigs.RAST.CDS.919, ERR2221177.contigs.RAST.CDS.2761, ERR2221177.contigs.RAST.CDS.745, ERR2221177.contigs.RAST.CDS.1920, ERR2221177.contigs.RAST.CDS.1690, ERR2221177.contigs.RAST.CDS.1304, ERR2221177.contigs.RAST.CDS.2521, ERR2221177.contigs.RAST.CDS.1687, ERR2221177.contigs.RAST.CDS.910, ERR2221177.contigs.RAST.CDS.918, ERR2221177.contigs.RAST.CDS.1686, ERR2221177.contigs.RAST.CDS.1236, ERR2221177.contigs.RAST.CDS.2518, ERR2221177.contigs.RAST.CDS.2859, ERR2221177.contigs.RAST.CDS.900, ERR2221177.contigs.RAST.CDS.770, ERR2221177.contigs.RAST.CDS.2059, ERR2221177.contigs.RAST.CDS.908, ERR2221177.contigs.RAST.CDS.971, ERR2221177.contigs.RAST.CDS.2519, ERR2221177.contigs.RAST.CDS.1373